One subsystem of 359787.11 (emmamglass/PATHGENN), a genome-scale metabolic model of Staphylococcus aureus subsp. aureus JH1: 20 reactions and 30 genes.
The model file names no subsystems; reactions are grouped by the subsystem or pathway that their identifiers have in BiGG, VMH, KEGG or MetaCyc, so a group may be only a fragment of its pathway.
The model names genes by KEGG entries, such as bpsa:BBU_1201. These are probably homologs, not this organism's own genes.

1. CobT, EC 2.4.2.21
   Nicotinate ribonucleotide + Dimethylbenzimidazole ⇌ Niacin + alpha-Ribazole 5'-phosphate + H+  (cytosol)
   Genes: bpsa:BBU_1201

2. alpha-ribazole 5-phosphate phosphatase, EC 3.1.3.73
   H2O + alpha-Ribazole 5'-phosphate → alpha-Ribazole + Phosphate  (cytosol)
   Genes: mye:AB431_19055 or thep:DYI95_010310

3. RXN-10642, EC 4.1.1.37
   UroporphyrinogenI + 4 H+ → CoproporphyrinogenI + 4 CO2  (cytosol)
   Genes: sau:SA1652

4. Ferroxidase, Iron Ii:Oxygen Oxidoreductase, EC 1.16.3.1
   4 Fe2+ + O2 + 4 H+ ⇌ 4 fe3 + 2 H2O  (cytosol)
   Genes: boh:AKI39_23105 or bsol:FSW04_14200

5. S-Adenosyl-L-Methionine:Cobalt-Precorrin-5B (C1)-Methyltransferase, EC 2.1.1.195
   Cobalt-precorrin 5B + S-Adenosyl-L-methionine ⇌ Cobalt-precorrin 6 + S-Adenosyl-homocysteine + H+  (cytosol)
   Genes: fpa:FPR_29210 or fpr:FP2_02770 or pth:PTH_0951

6. Uroporphyrinogen Methyltransferase, EC 2.1.1.107
   2 S-Adenosyl-L-methionine + UroporphyrinogenIII ⇌ Precorrin 2 + 2 S-Adenosyl-homocysteine + H+  (cytosol)
   Genes: vpn:A21D_01517 or sau:SA2186

7. S-Adenosyl-L-methionine:uroporphyrin-III C-methyltransferase, EC 1.3.1.76
   NAD + Precorrin 2 ⇌ NADH + 2 H+ + Sirohydrochlorin  (cytosol)
   Genes: sau:SA2412

8. Anaerobic Cobalt Chelatase, EC 4.99.1.3
   Co2+ + Sirohydrochlorin ⇌ Cobalt-precorrin 2 + 2 H+  (cytosol)
   Genes: scar:DWB96_02695 or kal:KALB_1452

9. Sirohydrochlorin Ferrochelatase, EC 4.99.1.4
   Sirohydrochlorin + Fe2+ ⇌ Siroheme + 2 H+  (cytosol)
   Genes: sau:SA2412

10. adenosylcobyric acid synthase (glutamine-hydrolysing), EC 6.3.5.10
   Adenosyl cobyrinate diamide + 4 H2O + 4 ATP + 4 L-Glutamine ⇌ Adenosylcobyric acid + 4 ADP + 4 Phosphate + 4 L-Glutamate + 4 H+  (cytosol)
   Genes: lmx:LMOSLCC2372_1204

11. Hydrogenobyrinic-Acid-A,C-Diamide:Cobalt Cobalt-Ligase (Adp-Forming), EC 6.6.1.2
   Hydrogenobyrinate diamide + H2O + ATP + Co2+ ⇌ Cob(II)yrinate diamide + ADP + Phosphate + 5 H+  (cytosol)
   Genes: mmx:MmarC6_0756 or mbu:Mbur_0865 or meta:Y590_25770

12. (S)-4-Amino-5-oxopentanoate 4,5-aminomutase, EC 5.4.3.8
   L-Glutamate1-semialdehyde ⇌ 5-Aminolevulinate  (cytosol)
   Genes: sau:SA1681 or sau:SA1491

13. 5-Aminolevulinate hydro-lyase(adding 5-aminolevulinate and, EC 4.2.1.24
   2 5-Aminolevulinate → Porphobilinogen + 2 H2O + H+  (cytosol)
   Genes: sau:SA1492

14. (4-[2-carboxyethyl]-3-[carboxymethyl]pyrrol-2-yl)methyltransferase (hydrolysing), EC 2.5.1.61, 4.3.1.8
   H2O + 4 Porphobilinogen → 4 NH3 + Hydroxymethylbilane  (cytosol)
   Genes: sau:SA1494

15. Hydroxymethylbilane hydro-lyase(cyclizing), EC 4.2.1.75
   Hydroxymethylbilane ⇌ H2O + UroporphyrinogenIII  (cytosol)
   Genes: sau:SA1493 or ial:IALB_0540

16. Uroporphyrinogen Iii Decarboxylase, EC 4.1.1.37
   UroporphyrinogenIII + 4 H+ → CoproporphyrinogenIII + 4 CO2  (cytosol)
   Genes: sau:SA1652

17. Coproporphyrinogen-Iii:S-Adenosyl-L-Methionine Oxidoreductase(Decarboxylating), EC 1.3.98.3, 1.3.99.22
   2 S-Adenosyl-L-methionine + CoproporphyrinogenIII ⇌ 2 5'-Deoxyadenosine + 2 CO2 + 2 L-Methionine + ProtoporphyrinogenIX  (cytosol)
   Genes: cbv:U729_50 or bwh:A9C19_05950

18. Protoporphyrinogen Oxidase (Ppox), EC 1.3.3.4
   2 ProtoporphyrinogenIX + 3 O2 ⇌ 6 H2O + 2 Protoporphyrin  (cytosol)
   Genes: sau:SA1650

19. FCLT, EC 4.99.1.1
   Protoporphyrin + Fe2+ ⇌ Heme + 2 H+  (cytosol)
   Genes: soo:FBF35_02515 or sau:SA1651

20. Heme O Biosynthesis, EC 2.5.1.-
   Heme + H2O + Farnesyldiphosphate ⇌ hemeO + PPi + H+  (cytosol)
   Genes: sah:SaurJH1_1198

Subsystem: Porphyrin and chlorophyll metabolism